Inorganic Ion Transport and Metabolism in Oligella urethralis DSM 7531
Subsystem of EMBL GEMs Oligella urethralis DSM 7531, a genome-scale metabolic model of Oligella urethralis DSM 7531. It holds 27 reactions and 20 genes.
The model file names no subsystems; reactions are grouped by the subsystem or pathway that their identifiers have in BiGG, VMH, KEGG or MetaCyc, so a group may be only a fragment of its pathway.

1. Arsenate reductase (ASR), EC 1.20.4.1
   Arsenate + 2 Reduced glutathione → Arsenite + Oxidized glutathione + H2O  (cytosol)

2. Chloride transport out via proton antiport (2:1) (periplasm) (CLt3_2pp)
   H+ [cytosol] + 2 Chloride [periplasm] → 2 Chloride [cytosol] + H+ [periplasm]
   Genes: DYH35_RS06965 [WP_018026081_1]

3. Cobalt (Co+2) transport out via proton antiport (periplasm) (COBALT2t3pp)
   Co2+ [cytosol] + H+ [periplasm] → H+ [cytosol] + Co2+ [periplasm]
   Genes: DYH35_RS05910 [WP_018026287_1]

4. Iron (III) transport via ABC system (periplasm to cytoplasm) (FE3abcpp), EC 3.6.3.30
   ATP [cytosol] + H2O [cytosol] + Fe3+ [periplasm] → ADP [cytosol] + Fe3+ [cytosol] + H+ [cytosol] + Phosphate [cytosol]
   Genes: DYH35_RS05975 [WP_018026299_1] and DYH35_RS05980 [WP_018026300_1] and DYH35_RS10770 [WP_018027436_1]

5. Fe-enterobactin transport via ABC system (periplasm) (FEENTERabcpp), EC 3.6.3.34
   ATP [cytosol] + H2O [cytosol] + Fe-enterobactin [periplasm] → ADP [cytosol] + Fe-enterobactin [cytosol] + H+ [cytosol] + Phosphate [cytosol]

6. Fe-enterobactin reduction (Fe(III)-unloading) (FEENTERR3)
   2 Fe-enterobactin + Reduced riboflavin → 2 Enterochelin + 2 Fe2+ + 2 H+ + Riboflavin  (cytosol)

7. Iron (Fe+2) transport out via proton antiport (periplasm) (FE2t3pp)
   Fe2+ [cytosol] + H+ [periplasm] → H+ [cytosol] + Fe2+ [periplasm]
   Genes: DYH35_RS05910 [WP_018026287_1]

8. Iron (II) transport via ABC system (periplasm) (FE2abcpp)
   ATP [cytosol] + H2O [cytosol] + Fe2+ [periplasm] → ADP [cytosol] + Fe2+ [cytosol] + H+ [cytosol] + Phosphate [cytosol]
   Genes: WP_018026468.1

9. Enterochelin transport (secretion periplasm) (FEENTERtex)
   Enterochelin [periplasm] + H+ [periplasm] → H+ [cytosol] + Enterochelin [extracellular space]
   Genes: pstS [WP_018025670_1]

10. Magnesium (Mg+2) ABC transporter (ubtake, periplasm) (MG2uabcpp), EC 3.6.3.2
   ATP [cytosol] + H2O [cytosol] + Magnesium [periplasm] → ADP [cytosol] + H+ [cytosol] + Magnesium [cytosol] + Phosphate [cytosol]
   Genes: WP_018026559.1

11. Manganese (Mn+2) transport out via proton antiport (periplasm) (MN2t3pp)
   Mn2+ [cytosol] + H+ [periplasm] → H+ [cytosol] + Mn2+ [periplasm]
   Genes: DYH35_RS05910 [WP_018026287_1]

12. Molybdate transport via ABC system (periplasm) (MOBDabcpp), EC 3.6.3.29
   ATP [cytosol] + H2O [cytosol] + Molybdate [periplasm] → ADP [cytosol] + H+ [cytosol] + Molybdate [cytosol] + Phosphate [cytosol]
   Genes: DYH35_RS02485 [WP_018025938_1] and cysW [WP_018025939_1] and cysT [WP_018025940_1] and DYH35_RS02470 [WP_018025941_1]

13. Sodium proton antiporter (H:NA is 2) (periplasm) (NAt3_2pp)
   Sodium [cytosol] + 2 H+ [periplasm] → 2 H+ [cytosol] + Sodium [periplasm]
   Genes: nhaA [WP_018025902_1]

14. Sodium transport out via proton antiport (cytoplasm to periplasm) (NAt3pp)
   Sodium [cytosol] + H+ [periplasm] → H+ [cytosol] + Sodium [periplasm]
   Genes: WP_018026390.1

15. Ammonia reversible transport (periplasm) (NH4tpp)
   Ammonium [periplasm] ⇌ Ammonium [cytosol]
   Genes: none (spontaneous)

16. Nickle (Ni+2) transport out via proton antiport (periplasm) (NI2t3pp)
   Nickel [cytosol] + H+ [periplasm] → H+ [cytosol] + Nickel [periplasm]
   Genes: DYH35_RS05910 [WP_018026287_1]

17. Nitrate transport in via nitrite antiport (periplasm) (NO3t7pp)
   Nitrite [cytosol] + Nitrate [periplasm] → Nitrate [cytosol] + Nitrite [periplasm]

18. NO transport (diffusion) (NOtpp)
   Nitric oxide [periplasm] ⇌ Nitric oxide [cytosol]
   Genes: none (spontaneous)

19. Phosphate transport via ABC system (uptake, periplasm) (PIuabcpp), EC 3.6.3.27
   ATP [cytosol] + H2O [cytosol] + Phosphate [periplasm] → ADP [cytosol] + H+ [cytosol] + 2 Phosphate [cytosol]
   Genes: pstS [WP_018025670_1] and pstB [WP_018025673_1] and pstC [WP_048769261_1] and pstA [WP_081606588_1]

20. Salmochelin S4 Fe III transport via ABC system periplasm (SALCHS4FEabcpp)
   ATP [cytosol] + H2O [cytosol] + Salmochelin-S4-Fe-III [periplasm] → ADP [cytosol] + H+ [cytosol] + Phosphate [cytosol] + Salmochelin-S4-Fe-III [cytosol]

21. Salmochelin S4 Fe III reduction Fe III unloading (SALCHS4FER3)
   Reduced riboflavin + 2 Salmochelin-S4-Fe-III → 2 Fe2+ + 2 H+ + Riboflavin + 2 Salmochelin-S4  (cytosol)

22. Salmochelin S4 transport secretion periplasm (SALCHS4tex)
   H+ [periplasm] + Salmochelin-S4 [periplasm] → H+ [cytosol] + Salmochelin-S4 [extracellular space]

23. Sulfate transport via ABC system (periplasm) (SULabcpp), EC 3.6.3.25
   ATP [cytosol] + H2O [cytosol] + Sulfate [periplasm] → ADP [cytosol] + H+ [cytosol] + Phosphate [cytosol] + Sulfate [cytosol]
   Genes: DYH35_RS02485 [WP_018025938_1] and cysW [WP_018025939_1] and cysT [WP_018025940_1] and DYH35_RS02470 [WP_018025941_1]

24. Thiosulfate transport via ABC system (periplasm) (TSULabcpp), EC 3.6.3.25
   ATP [cytosol] + H2O [cytosol] + Thiosulfate [periplasm] → ADP [cytosol] + H+ [cytosol] + Phosphate [cytosol] + Thiosulfate [cytosol]
   Genes: DYH35_RS02485 [WP_018025938_1] and cysW [WP_018025939_1] and cysT [WP_018025940_1] and DYH35_RS02470 [WP_018025941_1]

25. Zinc (Zn+2) transport out via proton antiport (periplasm) (ZN2t3pp)
   Zinc [cytosol] + H+ [periplasm] → H+ [cytosol] + Zinc [periplasm]
   Genes: DYH35_RS05910 [WP_018026287_1]

26. Potassium transport in via proton symport (periplasm) (Kt2pp)
   H+ [periplasm] + Potassium [periplasm] → H+ [cytosol] + Potassium [cytosol]
   Genes: trkA [WP_018026899_1] or (DYH35_RS01845 [WP_018026898_1] and trkA [WP_018026899_1])

27. Potassium transport out via proton antiport (periplasm) (Kt3pp)
   Potassium [cytosol] + H+ [periplasm] → H+ [cytosol] + Potassium [periplasm]
   Genes: WP_018026390.1 or DYH35_RS09345 [WP_018026858_1]

Genes: DYH35_RS06965, DYH35_RS05910, WP_018026468.1, DYH35_RS05975, DYH35_RS05980, DYH35_RS10770, pstS, trkA, DYH35_RS01845, WP_018026390.1, DYH35_RS09345, WP_018026559.1, DYH35_RS02485, cysW, cysT, DYH35_RS02470, nhaA, pstB, pstC, pstA